# One carbon pool by folate - Psychrobacter sp. AntiMn-1
KEGG pathway psya00670
Organism: Psychrobacter sp. AntiMn-1 (Prokaryotes > Bacteria > other Gammaproteobacteria > Psychrobacter)
Derived from the reference map by orthology, which does not show that the pathway is active here.
Class: Metabolism > Metabolism of cofactors and vitamins

## C1-unit interconversion, prokaryotes (module M00140, partly present)
1. Tetrahydrofolate <=> 5,10-Methylenetetrahydrofolate. 5,10-Methylenetetrahydrofolate + Glycine + H2O <=> Tetrahydrofolate + L-Serine (R00945, EC 2.1.2.1). Catalysed by glycine hydroxymethyltransferase: AOT82_1441.
2. 5,10-Methylenetetrahydrofolate <=> 5,10-Methenyltetrahydrofolate. 5,10-Methylenetetrahydrofolate + NADP+ <=> 5,10-Methenyltetrahydrofolate + NADPH (R01220, EC 1.5.1.5). Catalysed by methylenetetrahydrofolate dehydrogenase (NADP+) / methenyltetrahydrofolate cyclohydrolase: AOT82_2624.
3. 5,10-Methenyltetrahydrofolate <=> 10-Formyltetrahydrofolate. 5,10-Methenyltetrahydrofolate + H2O <=> 10-Formyltetrahydrofolate + H+ (R01655, EC 3.5.4.9). Catalysed by methylenetetrahydrofolate dehydrogenase (NADP+) / methenyltetrahydrofolate cyclohydrolase: AOT82_2624.
4. 10-Formyltetrahydrofolate <=> Tetrahydrofolate. Reaction R00943. No gene is listed for this step.

## Further reactions
5-Methyltetrahydrofolate <=> Tetrahydrofolate. 5-Methyltetrahydrofolate + L-Homocysteine <=> Tetrahydrofolate + L-Methionine (R00946, EC 2.1.1.13). Catalysed by 5-methyltetrahydrofolate--homocysteine methyltransferase: AOT82_1286.
Tetrahydrofolate <=> 5,10-Methylenetetrahydrofolate. [Protein]-S8-aminomethyldihydrolipoyllysine + Tetrahydrofolate <=> Dihydrolipoylprotein + 5,10-Methylenetetrahydrofolate + Ammonia (R04125, EC 2.1.2.10). Catalysed by glycine cleavage system T protein (aminomethyltransferase): AOT82_812.
5,10-Methylenetetrahydrofolate <=> Dihydrofolate. dUMP + 5,10-Methylenetetrahydrofolate <=> Dihydrofolate + dTMP (R02101, EC 2.1.1.45). Catalysed by thymidylate synthase: AOT82_2027.
Dihydrofolate <=> Tetrahydrofolate. Tetrahydrofolate + NAD+ <=> Dihydrofolate + NADH + H+ (R00936, EC 1.5.1.3). Catalysed by dihydrofolate reductase: AOT82_2026.
Dihydrofolate <=> Tetrahydrofolate. Tetrahydrofolate + NADP+ <=> Dihydrofolate + NADPH + H+ (R00939, EC 1.5.1.3). Catalysed by dihydrofolate reductase: AOT82_2026.
5,10-Methylenetetrahydrofolate => 5-Methyltetrahydrofolate. 5-Methyltetrahydrofolate + NAD+ <=> 5,10-Methylenetetrahydrofolate + NADH + H+ (R07168, EC 1.5.1.54). Catalysed by methylenetetrahydrofolate reductase (NADH): AOT82_507.
5,10-Methenyltetrahydrofolate => Folinic acid. Folinic acid <=> 5,10-Methenyltetrahydrofolate + H2O (R02300, EC 2.1.2.10). Catalysed by glycine cleavage system T protein (aminomethyltransferase): AOT82_812.
Folinic acid => 5,10-Methenyltetrahydrofolate. ATP + Folinic acid + H+ <=> ADP + Orthophosphate + 5,10-Methenyltetrahydrofolate (R02301, EC 6.3.3.2). Catalysed by 5-formyltetrahydrofolate cyclo-ligase: AOT82_1167.
5,10-Methenyltetrahydrofolate => Tetrahydrofolate. 5'-Phosphoribosylglycinamide + 5,10-Methenyltetrahydrofolate + H2O <=> 5'-Phosphoribosyl-N-formylglycinamide + Tetrahydrofolate (R04326, EC 2.1.2.2). Catalysed by phosphoribosylglycinamide formyltransferase 1: AOT82_1129, AOT82_1104.
10-Formyltetrahydrofolate => Tetrahydrofolate. 10-Formyltetrahydrofolate + H2O <=> Formate + Tetrahydrofolate (R00944, EC 3.5.1.10). Catalysed by formyltetrahydrofolate deformylase: AOT82_2404.
10-Formyltetrahydrofolate => Tetrahydrofolate. L-Methionyl-tRNA + 10-Formyltetrahydrofolate <=> Tetrahydrofolate + N-Formylmethionyl-tRNA (R03940, EC 2.1.2.9). Catalysed by methionyl-tRNA formyltransferase: AOT82_2619, AOT82_1831.
10-Formyltetrahydrofolate <=> Tetrahydrofolate. 10-Formyltetrahydrofolate + 5'-Phosphoribosylglycinamide <=> Tetrahydrofolate + 5'-Phosphoribosyl-N-formylglycinamide (R04325, EC 2.1.2.2). Catalysed by phosphoribosylglycinamide formyltransferase 1: AOT82_1129, AOT82_1104.
10-Formyltetrahydrofolate <=> Tetrahydrofolate. 10-Formyltetrahydrofolate + 1-(5'-Phosphoribosyl)-5-amino-4-imidazolecarboxamide <=> Tetrahydrofolate + 1-(5'-Phosphoribosyl)-5-formamido-4-imidazolecarboxamide (R04560, EC 2.1.2.3). Catalysed by phosphoribosylaminoimidazolecarboxamide formyltransferase / IMP cyclohydrolase: AOT82_2764.
Folate => Tetrahydrofolate. Tetrahydrofolate + 2 NAD+ <=> Folate + 2 NADH + 2 H+ (R00937, EC 1.5.1.3). Catalysed by dihydrofolate reductase: AOT82_2026.
Folate => Tetrahydrofolate. Tetrahydrofolate + 2 NADP+ <=> Folate + 2 NADPH + 2 H+ (R00940, EC 1.5.1.3). Catalysed by dihydrofolate reductase: AOT82_2026.
Folate <=> Dihydrofolate. Dihydrofolate + NAD+ <=> Folate + NADH + H+ (R02235, EC 1.5.1.3). Catalysed by dihydrofolate reductase: AOT82_2026.
Folate <=> Dihydrofolate. Dihydrofolate + NADP+ <=> Folate + NADPH + H+ (R02236, EC 1.5.1.3). Catalysed by dihydrofolate reductase: AOT82_2026.

## Modules complete in this genome
Betaine biosynthesis, choline => betaine (M00555)
Glycine cleavage system (M00621)
